One subsystem of CA (cumbof/muODE), a genome-scale metabolic model of an organism or community that the file does not name: 20 reactions and 4 genes.

1. Ethanol:NAD+ oxidoreductase, EC 1.1.1.1
   NAD + Ethanol <=> H+ + NADH + Acetaldehyde  (cytosol)
   Genes: AAVN02000002_1_55 or AAVN02000005_1_105 or AAVN02000011_1_64
   KEGG R00754; MetaNetX MNXR95725

2. acetaldehyde:NAD+ oxidoreductase (CoA-acetylating), EC 1.2.1.10
   NAD + CoA + Acetaldehyde <=> H+ + NADH + Acetyl-CoA  (cytosol)
   Genes: AAVN02000011_1_64
   KEGG R00228; MetaNetX MNXR95210

3. Glycerol:NAD+ oxidoreductase, EC 1.1.1.1
   NAD + Glycerol <=> H+ + NADH + D-Glyceraldehyde  (cytosol)
   Genes: AAVN02000002_1_164 or AAVN02000002_1_55 or AAVN02000005_1_105 or AAVN02000011_1_64
   KEGG R01036; MetaNetX MNXR95709

4. butanal:NAD+ oxidoreductase (CoA-acylating), EC 1.2.1.57
   NAD + CoA + Butanal <=> H+ + NADH + Butyryl-CoA  (cytosol)
   Genes: AAVN02000011_1_64
   KEGG R01172; MetaNetX MNXR96320

5. Retinol:NAD+ oxidoreductase, EC 1.1.1.1
   NAD + Retinol <=> H+ + NADH + Retinal  (cytosol)
   Genes: AAVN02000002_1_55 or AAVN02000005_1_105 or AAVN02000011_1_64
   KEGG R02124; MetaNetX MNXR103439

6. (R)-Mevalonate:NAD+ oxidoreductase, EC 1.1.1.1
   NADH + Mevaldate => NAD + Mevalonic acid  (cytosol)
   Genes: AAVN02000002_1_55 or AAVN02000005_1_105 or AAVN02000011_1_64
   KEGG R02246; MetaNetX MNXR107403

7. Propane-1,3-diol:NAD+ 1-oxidoreductase, EC 1.1.1.1
   H+ + NADH + Propanal <=> NAD + Optal  (cytosol)
   Genes: AAVN02000002_1_55 or AAVN02000005_1_105 or AAVN02000011_1_64
   KEGG R02377; MetaNetX MNXR95727

8. Phenylethylalcohol:NAD+ oxidoreductase, EC 1.1.1.1
   NAD + 2-phenylethanol <=> H+ + NADH + alpha-Tolualdehyde  (cytosol)
   Genes: AAVN02000002_1_55 or AAVN02000005_1_105 or AAVN02000011_1_64
   KEGG R02611; MetaNetX MNXR95722

9. 4-Hydroxyphenylethanol:NAD+ oxidoreductase, EC 1.1.1.1
   NAD + Tyrosol <=> H+ + NADH + 4-Hydroxyphenylacetaldehyde  (cytosol)
   Genes: AAVN02000002_1_55 or AAVN02000005_1_105 or AAVN02000011_1_64
   KEGG R04304; MetaNetX MNXR108795

10. rxn03282, EC 1.1.1.1
   NAD + 5beta-Cholestane-3alpha,7alpha,26-triol <=> H+ + NADH + 3alpha,7alpha-Dihydroxy-5beta-cholestan-26-al  (cytosol)
   Genes: AAVN02000002_1_55 or AAVN02000005_1_105 or AAVN02000011_1_64
   KEGG R04805; MetaNetX MNXR109129

11. 3,4-Dihydroxyphenylethyleneglycol:NAD+ oxidoreductase, EC 1.1.1.1
   NAD + 3,4-Dihydroxyphenylethyleneglycol <=> H+ + NADH + 3,4-Dihydroxymandelaldehyde  (cytosol)
   Genes: AAVN02000002_1_55 or AAVN02000005_1_105 or AAVN02000011_1_64
   KEGG R04880; MetaNetX MNXR94833

12. 3-Methylbutanol:NAD(P) oxidoreductase, EC 1.1.1.1
   NAD + Isoamyl alcohol <=> H+ + NADH + 3-Methylbutanal  (cytosol)
   Genes: AAVN02000002_1_55 or AAVN02000005_1_105 or AAVN02000011_1_64
   MetaNetX MNXR95720

13. 1-hydroxymethylnaphthalene:NAD+ oxidoreductase, EC 1.1.1.1
   NAD + 1-Naphthalenemethanol <=> H+ + NADH + 1-Naphthaldehyde  (cytosol)
   Genes: AAVN02000002_1_55 or AAVN02000005_1_105 or AAVN02000011_1_64
   KEGG R06917; MetaNetX MNXR110642

14. (2-naphthyl)methanol:NAD+ oxidoreductase, EC 1.1.1.1
   NAD + (2-Naphthyl)methanol <=> H+ + NADH + 2-Naphthaldehyde  (cytosol)
   Genes: AAVN02000002_1_55 or AAVN02000005_1_105 or AAVN02000011_1_64
   KEGG R06927; MetaNetX MNXR110652

15. Trichloroethanol:NAD+ oxidoreductase, EC 1.1.1.1
   H+ + NADH + Chloral hydrate => H2O + NAD + Trichloroethanol  (cytosol)
   Genes: AAVN02000002_1_55 or AAVN02000005_1_105 or AAVN02000011_1_64
   KEGG R07105; MetaNetX MNXR110813

16. alcophosphamide:NAD+ oxidoreductase, EC 1.1.1.1
   H+ + NADH + Aldophosphamide <=> NAD + Alcophosphamide  (cytosol)
   Genes: AAVN02000002_1_55 or AAVN02000005_1_105 or AAVN02000011_1_64
   KEGG R08281; MetaNetX MNXR111836

17. 2-phenyl-1,3-propanediol monocarbamate:NAD+ oxidoreductase, EC 1.1.1.1
   NAD + 2-Phenyl-1,3-propanediol monocarbamate <=> H+ + NADH + 3-Carbamoyl-2-phenylpropionaldehyde  (cytosol)
   Genes: AAVN02000002_1_55 or AAVN02000005_1_105 or AAVN02000011_1_64
   KEGG R08306; MetaNetX MNXR111858

18. 4-hydroxy-5-phenyltetrahydro-1,3-oxazin-2-one:NAD+ oxidoreductase, EC 1.1.1.1
   NAD + 4-Hydroxy-5-phenyltetrahydro-1,3-oxazin-2-one <=> H+ + NADH + 5-Phenyl-1,3-oxazinane-2,4-dione  (cytosol)
   Genes: AAVN02000002_1_55 or AAVN02000005_1_105 or AAVN02000011_1_64
   KEGG R08310; MetaNetX MNXR111862

19. trans-3-Chloro-2-propene-1-ol:NAD+ oxidoreductase, EC 1.1.1.1
   NAD + trans-3-Chloro-2-propene-1-ol <=> H+ + NADH + 3-Chloroallyl aldehyde  (cytosol)
   Genes: AAVN02000002_1_55 or AAVN02000005_1_105 or AAVN02000011_1_64
   KEGG R05233; MetaNetX MNXR109409

20. cis-3-Chloro-2-propene-1-ol:NAD+ oxidoreductase, EC 1.1.1.1
   NAD + cis-3-Chloro-2-propene-1-ol <=> H+ + NADH + cis-3-Chloroallyl aldehyde  (cytosol)
   Genes: AAVN02000002_1_55 or AAVN02000005_1_105 or AAVN02000011_1_64
   KEGG R05234; MetaNetX MNXR109410

Genes: AAVN02000011_1_64, AAVN02000002_1_55, AAVN02000005_1_105, AAVN02000002_1_164

Subsystem: ethanol degradation I